One subsystem of 1262874.0 (lanl/friendlyNets), a genome-scale metabolic model of Eggerthella sp. CAG:1427: 13 reactions and 17 genes.
The model file names no subsystems; reactions are grouped by the subsystem or pathway that their identifiers have in BiGG, VMH, KEGG or MetaCyc, so a group may be only a fragment of its pathway.

- NAD + Phosphate + Glyceraldehyde3-phosphate <-> 1,3-Bisphospho-D-glycerate + NADH + H+ in the cytosol. D-Glyceraldehyde-3-phosphate:NAD+ oxidoreductase(phosphorylating) (EC 1.2.1.12, 1.2.1.59), encoded by CCY06041.1.
- ATP + 3-Phosphoglycerate <-> ADP + 1,3-Bisphospho-D-glycerate in the cytosol. ATP:3-phospho-D-glycerate 1-phosphotransferase (EC 2.7.2.3), encoded by CCY06040.1.
- beta-D-Glucose 6-phosphate <-> D-fructose-6-phosphate in the cytosol. beta-D-Glucose 6-phosphate ketol-isomerase (EC 5.3.1.9), encoded by CCY06281.1.
- NAD + L-Lactate <-> NADH + Pyruvate + H+ in the cytosol. (S)-Lactate:NAD+ oxidoreductase (EC 1.1.1.27), encoded by CCY05937.1.
- ATP + Pyruvate -> Phosphoenolpyruvate + ADP + H+ in the cytosol. ATP:pyruvate 2-O-phosphotransferase (EC 2.7.1.40), encoded by CCY05382.1.
- 2-Phospho-D-glycerate <-> H2O + Phosphoenolpyruvate in the cytosol. 2-phospho-D-glycerate hydro-lyase (phosphoenolpyruvate-forming) (EC 4.2.1.11), encoded by CCY05483.1.
- Pyruvate + TPP + H+ -> 2-Hydroxyethyl-ThPP + CO2 in the cytosol. pyruvate:thiamin diphosphate acetaldehydetransferase (decarboxylating) (EC 1.2.4.1, 2.2.1.6, 4.1.1.1), encoded by CCY05976.1 and CCY05975.1.
- CoA + Pyruvate + 2 Oxidizedferredoxin -> CO2 + Acetyl-CoA + H+ + 2 Reducedferredoxin in the cytosol. pyruvate:ferredoxin 2-oxidoreductase (CoA-acetylating) (EC 1.2.7.-, 1.2.7.1), encoded by CCY05342.1 or CCY05344.1 or CCY05343.1 or CCY05341.1.
- Glyceraldehyde3-phosphate <-> Glycerone-phosphate in the cytosol. D-glyceraldehyde-3-phosphate aldose-ketose-isomerase (EC 5.3.1.1), encoded by CCY06039.1.
- 2-Phospho-D-glycerate <-> 3-Phosphoglycerate in the cytosol. 2-Phospho-D-glycerate 2,3-phosphomutase (EC 5.4.2.1, 5.4.2.11, 5.4.2.12), encoded by CCY05267.1.
- Ethanol + NAD <-> NADH + H+ + Acetaldehyde in the cytosol. Ethanol:NAD+ oxidoreductase (EC 1.1.1.1, 1.1.1.71), encoded by CCY06034.1.
- H2O + NAD + Acetaldehyde -> NADH + Acetate + 2 H+ in the cytosol. Acetaldehyde:NAD+ oxidoreductase (EC 1.2.1.3, 1.2.1.5), encoded by CCY06035.1 or CCY05674.1.
- Glucose-1-phosphate -> D-glucose-6-phosphate in the cytosol. alpha-D-Glucose 1-phosphate 1,6-phosphomutase (EC 5.4.2.2, 5.4.2.5), no gene assigned.

Genes: CCY05382.1, CCY06041.1, CCY06035.1, CCY05674.1, CCY06281.1, CCY05937.1, CCY06039.1, CCY06040.1, CCY05267.1, CCY06034.1, CCY05976.1, CCY05975.1, CCY05483.1, CCY05342.1, CCY05344.1, CCY05343.1, CCY05341.1

Subsystem: Glycolysis / Gluconeogenesis